One subsystem of BiGGr 562_52661, a genome-scale metabolic model of Escherichia coli (genome 562.52661): 221 reactions and 185 genes (part 1 of 2).
The model file names no subsystems; reactions are grouped by the subsystem or pathway that their identifiers have in BiGG, VMH, KEGG or MetaCyc, so a group may be only a fragment of its pathway.

- D-ribulose 5-phosphate(2-) → (2S)-2-hydroxy-3-oxobutyl phosphate(2-) + formate + hydron in the cytosol. 3,4-Dihydroxy-2-butanone-4-phosphate synthase (EC 4.1.99.12), encoded by MCKCALFO_04306. Rhea 18457.
- 5-amino-6-(D-ribitylamino)uracil + (2S)-2-hydroxy-3-oxobutyl phosphate(2-) → 6,7-dimethyl-8-(1-D-ribityl)lumazine + 2 H2O + phosphate in the cytosol. riboflavin synthase, encoded by MCKCALFO_02419. Rhea 26152.
- 2 6,7-dimethyl-8-(1-D-ribityl)lumazine → 5-amino-6-(D-ribitylamino)uracil + riboflavin in the cytosol. riboflavin synthase (EC 2.5.1.9), encoded by MCKCALFO_01043. Rhea 20772.
- ATP(4-) + riboflavin → FMN + ADP(3-) + hydron in the cytosol. Riboflavin kinase, encoded by MCKCALFO_02817.
- FMN + H2O → phosphate + riboflavin in the cytosol. Acid phosphatase (FMN), encoded by MCKCALFO_03544 or MCKCALFO_02388 or MCKCALFO_02010.
- hydron + NADPH(4-) + riboflavin → NADP(3-) + 1,5-dihydroriboflavin in the cytosol. flavin reductase (EC 1.5.1.30, 1.5.1.41), encoded by MCKCALFO_03494 or (MCKCALFO_04728 and MCKCALFO_04729). Rhea 19377.
- glutathione disulfide(2-) + hydron + NADPH(4-) ⇌ 2 glutathionate(1-) + NADP(3-) in the cytosol. glutathione oxidoreductase (EC 1.8.1.7), encoded by MCKCALFO_03869. Rhea 11740.
- formaldehyde + glutathionate(1-) ⇌ S-(hydroxymethyl)glutathione(1-) in the cytosol. formaldehyde glutathione ligase (spontaneous) (EC 4.4.1.22), spontaneous (no gene). Rhea 22488.
- S-(hydroxymethyl)glutathione(1-) + NAD(1-) ⇌ S-formylglutathionate(1-) + hydron + NADH(2-) in the cytosol. formaldehyde dehydrogenase (EC 1.1.1, 1.1.1.284), encoded by MCKCALFO_02467. Rhea 19985.
- S-formylglutathionate(1-) + H2O → formate + glutathionate(1-) + hydron in the cytosol. S-Formylglutathione hydralase (EC 3.1.2.12), encoded by MCKCALFO_00463 or MCKCALFO_02468. Rhea 14961.
- 5-amino-6-(5-phospho-D-ribosylamino)uracil(2-) + hydron + NADPH(4-) → 5-amino-6-(5-phosphoribitylamino)uracil(2-) + NADP(3-) in the cytosol. 5-amino-6-(5-phosphoribosylamino)uracil reductase (EC 1.1.1.193), encoded by MCKCALFO_02420. Rhea 17845.
- 5-amino-6-(5-phosphoribitylamino)uracil(2-) + H2O → 5-amino-6-(D-ribitylamino)uracil + phosphate in the cytosol. pyrimidine phosphatase (EC 3.1.3.-, 3.1.3.104), encoded by MCKCALFO_02010 or MCKCALFO_03544. Rhea 25197.
- H2O + NADP(3-) → NAD(1-) + phosphate in the cytosol. NADP phosphatase (EC 3.1.3.-, 3.1.3.1, 3.1.3.2), no gene assigned. Rhea 28050.
- NAD(1-) + precorrin-2(7-) → Sirohydrochlorin + hydron + NADH(2-) in the cytosol. Sirohydrochlorin dehydrogenase (NAD), encoded by MCKCALFO_03996.
- Sirohydrochlorin + iron(2+) → 3 hydron + siroheme(8-) in the cytosol. Sirohydrochlorin ferrochelatase, encoded by MCKCALFO_03996.
- coproporphyrinogen III(4-) + 2 hydron + dioxygen → 2 CO2 + 2 H2O + protoporphyrinogen(2-) in the cytosol. coproporphyrinogen oxidase (O2 required) (EC 1.3.3.3), encoded by MCKCALFO_00135. Rhea 18257.
- 1.5 dioxygen + protoporphyrinogen(2-) → 3 H2O + protoporphyrinate in the cytosol. protoporphyrinogen oxidase (aerobic) (EC 1.3.3.4), encoded by MCKCALFO_03488.
- iron(2+) + protoporphyrinate → 2 hydron + ferroheme b(2-) in the cytosol. Ferrochelatase (EC 4.99.1.1), encoded by MCKCALFO_02360 or MCKCALFO_00140 or MCKCALFO_01705. Rhea 22584.
- 4 hydron + uroporphyrinogen III(8-) → 4 CO2 + coproporphyrinogen III(4-) in the cytosol. uroporphyrinogen decarboxylase (uroporphyrinogen III) (EC 4.1.1.37), encoded by MCKCALFO_03339. Rhea 19865.
- 2 (S)-S-adenosyl-L-methionine + coproporphyrinogen III(4-) → 2 CO2 + 2 5'-deoxyadenosine + 2 L-methionine + protoporphyrinogen(2-) in the cytosol. Oxygen Independent coproporphyrinogen-III oxidase (EC 1.3.98.3, 1.3.99.22), encoded by MCKCALFO_03860.
- 5'-deoxyadenosine + H2O → 5-deoxy-D-ribose + adenine in the cytosol. 5'-deoxyadenosine nuclosidase, encoded by MCKCALFO_02669.
- 3 fumarate(2-) + protoporphyrinogen(2-) → protoporphyrinate + 3 succinate(2-) in the cytosol. protoporphyrinogen oxidase (anaerobic) (EC 1.3.3.4), encoded by MCKCALFO_03488.
- 4-amino-2-methyl-5-diphosphonatooxymethylpyrimidine(3-) + 4-methyl-5-(2-phosphonatooxyethyl)thiazole(2-) + hydron → diphosphate(3-) + thiamine(1+) monophosphate(2-) in the cytosol. thiamine-phosphate diphosphorylase (EC 2.5.1.3), encoded by MCKCALFO_03343. Rhea 22328.
- ATP(4-) + hydron + L-serine ⇌ diphosphate(3-) + L-seryl-AMP in the cytosol. (L-seryl)adenylate synthase, encoded by MCKCALFO_02268. Rhea 28570.
- 3 2,3-dihydroxybenzoyl 5'-adenylate(1-) + 3 L-seryl-AMP → 6 adenosine 5'-monophosphate(2-) + enterobactin + 9 hydron in the cytosol. enterochelin synthase, encoded by MCKCALFO_02272. Rhea 28566.
- N-[(R)-4-phosphonatopantothenoyl]-L-cysteinate(3-) + hydron → CO2 + D-pantetheine 4'-phosphate(2-) in the cytosol. phosphopantothenoylcysteine decarboxylase (EC 4.1.1.36), encoded by MCKCALFO_03720. Rhea 16793.
- ATP(4-) + hydron + D-pantetheine 4'-phosphate(2-) → 3'-dephospho-CoA(2-) + diphosphate(3-) in the cytosol. pantetheine-phosphate adenylyltransferase (EC 2.7.7.3), encoded by MCKCALFO_03725. Rhea 19801.
- ATP(4-) + 3'-dephospho-CoA(2-) → ADP(3-) + coenzyme A(4-) + hydron in the cytosol. dephospho-CoA kinase (EC 2.7.1.24), encoded by MCKCALFO_02735. Rhea 18245.
- ADP(3-) + hydron + thiamine(1+) diphosphate(3-) → adenosine thiamine triphosphate(2-) + phosphate in the cytosol. ThDP adenylyl transferase (EC 2.7.7), no gene assigned. Rhea 35243.
- Apoprotein + coenzyme A(4-) → Acyl carrier protein + hydron + adenosine 3',5'-bismonophosphate(4-) in the cytosol. Acyl-carrier protein synthase, encoded by MCKCALFO_00029 or MCKCALFO_03896.
- FMN + ATP(4-) + hydron → FAD + diphosphate(3-) in the cytosol. FMN adenylyltransferase, encoded by MCKCALFO_02817.
- ATP(4-) + hydron + NMN(-) → NAD(1-) + diphosphate(3-) in the cytosol. nicotinamide-nucleotide adenylyltransferase (EC 2.7.7.1, 2.7.7.18), encoded by MCKCALFO_02852 or MCKCALFO_02215. Rhea 21360.
- H2O + NAD(1-) → adenosine 5'-monophosphate(2-) + 2 hydron + NMN(-) in the cytosol. NAD diphosphatase (EC 3.6.1.22, 3.6.1.9), encoded by MCKCALFO_03340 or MCKCALFO_00157. Rhea 11800.
- 2,3-dihydroxy-2,3-dihydrobenzoate + NAD(1-) ⇌ 2,3-dihydroxybenzoate + hydron + NADH(2-) in the cytosol. 2,3-dihydro-2,3-dihydroxybenzoate dehydrogenase (EC 1.3.1.28), encoded by MCKCALFO_02256.
- 2,3-dihydroxybenzoate + ATP(4-) + hydron → 2,3-dihydroxybenzoyl 5'-adenylate(1-) + diphosphate(3-) in the cytosol. 2,3-dihydroxybenzoate adenylate synthase (EC 2.7.7.58), encoded by MCKCALFO_02258. Rhea 20229.
- L-Glutamyl-tRNA(Glu) + hydron + NADPH(4-) → TRNA (Glu) + (S)-4-amino-5-oxopentanoic acid + NADP(3-) in the cytosol. Glutamyl-tRNA reductase, encoded by MCKCALFO_01452.
- (S)-4-amino-5-oxopentanoic acid ⇌ 5-aminolevulinic acid in the cytosol. glutamate-1-semialdehyde aminotransferase (EC 5.4.3.8), encoded by MCKCALFO_02674. Rhea 14265.
- 2 5-aminolevulinic acid → 2 H2O + hydron + porphobilinogen(1-) in the cytosol. porphobilinogen synthase (EC 4.2.1.24), encoded by MCKCALFO_02461. Rhea 24064.
- glyceraldehyde 3-phosphate(2-) + hydron + pyruvate → CO2 + 1-deoxy-D-xylulose 5-phosphate(2-) in the cytosol. 1-deoxy-D-xylulose 5-phosphate synthase (EC 2.2.1.7), encoded by MCKCALFO_02273.
- 1-deoxy-D-xylulose 5-phosphate(2-) + hydron + NADPH(4-) → 2-C-methyl-D-erythritol 4-phosphate(2-) + NADP(3-) in the cytosol. 1-deoxy-D-xylulose reductoisomerase (EC 1.1.1.267), encoded by MCKCALFO_02657. Rhea 13717.
- 2-C-methyl-D-erythritol 4-phosphate(2-) + CTP(4-) + hydron → 4-CDP-2-C-methyl-D-erythritol(2-) + diphosphate(3-) in the cytosol. 2-C-methyl-D-erythritol 4-phosphate cytidylyltransferase (EC 2.7.7.60), encoded by MCKCALFO_04739. Rhea 13429.
- 4-CDP-2-C-methyl-D-erythritol(2-) + ATP(4-) → 4-CDP-2-C-methyl-D-erythritol 2-phosphate(4-) + ADP(3-) + hydron in the cytosol. 4-(cytidine 5'-diphospho)-2-C-methyl-D-erythritol kinase (EC 2.7.1.148), encoded by MCKCALFO_01454. Rhea 18437.
- 4-CDP-2-C-methyl-D-erythritol 2-phosphate(4-) → 2-C-methyl-D-erythritol 2,4-cyclic diphosphate(2-) + cytidine 5'-monophosphate(2-) in the cytosol. 2-C-methyl-D-erythritol 2,4-cyclodiphosphate synthase (EC 4.6.1.12), encoded by MCKCALFO_04740. Rhea 23864.
- 2-C-methyl-D-erythritol 2,4-cyclic diphosphate(2-) + 2 Flavodoxin reduced + hydron → 2 Flavodoxin semi oxidized + (2E)-4-hydroxy-3-methylbut-2-enyl diphosphate(3-) + H2O in the cytosol. 2C-methyl-D-erythritol 2,4 cyclodiphosphate dehydratase, encoded by (MCKCALFO_00071 and MCKCALFO_04577) or (MCKCALFO_00071 and MCKCALFO_02166).
- (2E)-4-hydroxy-3-methylbut-2-enyl diphosphate(3-) + hydron + NADH(2-) → prenyl diphosphate(3-) + H2O + NAD(1-) in the cytosol. 1-hydroxy-2-methyl-2-(E)-butenyl 4-diphosphate reductase (dmpp) (EC 1.17.1.2), encoded by MCKCALFO_02813.
- prenyl diphosphate(3-) + isopentenyl diphosphate(3-) → geranyl diphosphate(3-) + diphosphate(3-) in the cytosol. dimethylallyltranstransferase (EC 2.5.1.1), encoded by MCKCALFO_02413. Rhea 22408.
- geranyl diphosphate(3-) + isopentenyl diphosphate(3-) → 2-trans,6-trans-farnesyl diphosphate(3-) + diphosphate(3-) in the cytosol. geranyltranstransferase (EC 2.5.1.10), encoded by MCKCALFO_02413. Rhea 19361.
- 2-trans,6-trans-farnesyl diphosphate(3-) + 8 isopentenyl diphosphate(3-) → 8 diphosphate(3-) + ditrans,polycis-undecaprenyl diphosphate(3-) in the cytosol. Undecaprenyl diphosphate synthase (EC 2.5.1, 2.5.1.31, 2.5.1.), encoded by MCKCALFO_02656. Rhea 27551.
- 2-trans,6-trans-farnesyl diphosphate(3-) + H2O + ferroheme b(2-) → ferroheme o(2-) + diphosphate(3-) in the cytosol. Heme O synthase, encoded by MCKCALFO_02406.
- 2-trans,6-trans-farnesyl diphosphate(3-) + 5 isopentenyl diphosphate(3-) → all-trans-octaprenyl diphosphate(3-) + 5 diphosphate(3-) in the cytosol. Octaprenyl pyrophosphate synthase (EC 2.5.1.90), encoded by MCKCALFO_04176. Rhea 27798.
- 4-hydroxybenzoate + all-trans-octaprenyl diphosphate(3-) → 4-hydroxy-3-octaprenylbenzoate + diphosphate(3-) in the cytosol. Hydroxybenzoate octaprenyltransferase (EC 2.5.1.39), encoded by MCKCALFO_03289. Rhea 27782.
- 4-hydroxy-3-octaprenylbenzoate + hydron → 2-octaprenylphenol + CO2 in the cytosol. Octaprenyl-hydroxybenzoate decarboxylase (EC 4.1.1.98), encoded by MCKCALFO_00249. Rhea 27778.
- 2-octaprenylphenol + 2 ATP(4-) + 3 H2O + NAD(1-) → 3-(all-trans-octaprenyl)benzene-1,2-diol + 2 ADP(3-) + 3 hydron + NADH(2-) + 2 phosphate in the cytosol. 2-Octaprenylphenol hydroxylase (anaerobic), no gene assigned.
- 3-(all-trans-octaprenyl)benzene-1,2-diol + (S)-S-adenosyl-L-methionine → 2-methoxy-6-(all-trans-octaprenyl)phenol + S-adenosyl-L-homocysteine zwitterion + hydron in the cytosol. 2-octaprenyl-6-hydroxyphenol methylase (EC 2.1.1.222), encoded by MCKCALFO_00325.
- 2-methoxy-6-(all-trans-octaprenyl)phenol + hydron + NADPH(4-) + dioxygen → 6-methoxy-2-octaprenylhydroquinone + H2O + NADP(3-) in the cytosol. 2-octaprenyl-6-methoxyphenol hydroxylase (NADPH), encoded by MCKCALFO_04566. Rhea 29407.
- 6-methoxy-2-octaprenylhydroquinone + (S)-S-adenosyl-L-methionine → 5-methoxy-2-methyl-3-octaprenylhydroquinone + S-adenosyl-L-homocysteine zwitterion + hydron in the cytosol. 2-Octaprenyl-6-methoxy-benzoquinol methylase (EC 2.1.1.201), encoded by MCKCALFO_03503.
- 5-methoxy-2-methyl-3-octaprenylhydroquinone + 2 ATP(4-) + 3 H2O + NAD(1-) → 3-demethylubiquinol-8 + 2 ADP(3-) + 3 hydron + NADH(2-) + 2 phosphate in the cytosol. 2-Octaprenyl-3-methyl-6-methoxy-1,4-benzoquinol hydroxylase (anaerobic), no gene assigned.
- 3-demethylubiquinol-8 + (S)-S-adenosyl-L-methionine → S-adenosyl-L-homocysteine zwitterion + hydron + ubiquinol-8 in the cytosol. 3-Dimethylubiquinonol 3-methyltransferase (EC 2.1.1.64), encoded by MCKCALFO_00325.
- 2 hydron + 5-O-phosphonato-alpha-D-ribofuranosyl diphosphate(5-) + quinolinate(2-) → CO2 + nicotinate D-ribonucleotide(2-) + diphosphate(3-) in the cytosol. nicotinate-nucleotide diphosphorylase (carboxylating) (EC 2.4.2.19), encoded by MCKCALFO_02730. Rhea 12733.
- 5,6-dimethylbenzimidazole + nicotinate D-ribonucleotide(2-) → alpha-ribazole 5'-phosphate(2-) + hydron + nicotinate in the cytosol. Nicotinate-nucleotide dimethylbenzimidazole phosphoribosyltransferase (EC 2.4.2.21), encoded by MCKCALFO_00654. Rhea 11196.
- alpha-ribazole 5'-phosphate(2-) + H2O → phosphate + alpha-ribazole in the cytosol. alpha-ribazole 5-phosphate phosphatase (EC 3.1.3.73), encoded by MCKCALFO_02216. Rhea 24456.
- adenosylcobinamide guanosyl diphosphate(1-) + alpha-ribazole → cobamamide + guanosine 5'-monophosphate(2-) + hydron in the cytosol. Adenosylcobalamin 5'-phosphate synthase (EC 2.7.8.26), encoded by MCKCALFO_00653. Rhea 16049.
- ATP(4-) + cob(I)alamin(1-) + hydron ⇌ cobamamide + triphosphate(4-) in the cytosol. cob(I)alamin adenosyltransferase (EC 2.5.1.17), encoded by MCKCALFO_01321.
- ATP(4-) + cobinamide + hydron ⇌ adenosylcobinamide + triphosphate(4-) in the cytosol. Cobinamide adenyltransferase (EC 2.5.1.17), encoded by MCKCALFO_01321.
- adenosylcobinamide + ATP(4-) → adenosylcobinamide phosphate(1-) + ADP(3-) + hydron in the cytosol. Adenosyl cobinamide kinase (EC 2.7.1.156), encoded by MCKCALFO_00652. Rhea 15769.
- adenosylcobinamide phosphate(1-) + GTP(4-) + hydron → adenosylcobinamide guanosyl diphosphate(1-) + diphosphate(3-) in the cytosol. Adenosyl cobinamide phosphate guanyltransferase (EC 2.7.7.62), encoded by MCKCALFO_00652. Rhea 22712.
- FAD + hydron + NADH(2-) → FADH2(2-) + NAD(1-) in the cytosol. FAD reductase, encoded by MCKCALFO_03494.
- FADH2(2-) + 2 iron(3+) → FAD + 2 iron(2+) + 2 hydron in the cytosol. Fe(III) reduction, encoded by MCKCALFO_03494.
- SufBCD scaffold complex + 2 SufSE with bound sulfur + ATP(4-) + FADH2(2-) + 2 iron(2+) + H2O → FAD + SufBCD with bound [2Fe-2S] cluster + 2 SufSE sulfur acceptor complex + ADP(3-) + 7 hydron + phosphate in the cytosol. SUF [2Fe-2S] Synthesis, encoded by MCKCALFO_01025 and MCKCALFO_01022 and MCKCALFO_01024 and MCKCALFO_01023 and MCKCALFO_01026.
- SufBCD with bound [2Fe-2S] cluster + 4 hydron → di-mu-sulfido-diiron(2+) + SufBCD scaffold complex in the cytosol. SUF [2Fe-2S] Transfer, encoded by MCKCALFO_01023 and MCKCALFO_01024 and MCKCALFO_01021 and MCKCALFO_01022.
- di-mu-sulfido-diiron(2+) + (S)-S-adenosyl-L-methionine + (4R,5S)-dethiobiotin(1-) → [2Fe-1S] desulfurated iron-sulfur cluster + biotinate + 5'-deoxyadenosine + hydron + L-methionine in the cytosol. Biotin synthase, encoded by MCKCALFO_02078.
- [2Fe-1S] desulfurated iron-sulfur cluster + SufBCD scaffold complex + SufSE with bound sulfur + ATP(4-) + H2O → SufBCD with bound [2Fe-2S] cluster + SufSE sulfur acceptor complex + ADP(3-) + 5 hydron + phosphate in the cytosol. SUF [2Fe-2S] regeneration, encoded by MCKCALFO_01025 and MCKCALFO_01026 and MCKCALFO_01023 and MCKCALFO_01024 and MCKCALFO_01022.
- SufBCD with bound [2Fe-2S] cluster + 2 SufSE with bound sulfur + ATP(4-) + FADH2(2-) + 2 iron(2+) + H2O → FAD + SufBCD with two bound [2Fe-2S] clusters + 2 SufSE sulfur acceptor complex + ADP(3-) + 7 hydron + phosphate in the cytosol. SUF [2Fe-2S] Synthesis II, encoded by MCKCALFO_01025 and MCKCALFO_01022 and MCKCALFO_01024 and MCKCALFO_01023 and MCKCALFO_01026.
- SufBCD with two bound [2Fe-2S] clusters + FADH2(2-) + 2 hydron → FAD + SufBCD with bound [4Fe-4S] cluster in the cytosol. SUF [4Fe-4S] Reduction, encoded by MCKCALFO_01023 and MCKCALFO_01024 and MCKCALFO_01022.
- SufBCD with bound [4Fe-4S] cluster + 4 hydron → tetra-mu3-sulfido-tetrairon(2+) + SufBCD scaffold complex in the cytosol. SUF [4Fe-4S] Transfer, encoded by MCKCALFO_01023 and MCKCALFO_01024 and MCKCALFO_01021 and MCKCALFO_01022.
- tetra-mu3-sulfido-tetrairon(2+) + Octanoate (protein bound) + 2 (S)-S-adenosyl-L-methionine + hydron + NAD(1-) → di-mu-sulfido-diiron(2+) + Lipoate (protein bound) + 2 5'-deoxyadenosine + 2 iron(2+) + 2 L-methionine + NADH(2-) in the cytosol. Lipoate synthase, encoded by MCKCALFO_02226.
- 2 IscS with bound sulfur + IscU scaffold protein + FADH2(2-) + 2 iron(2+) → FAD + 2 IscS sulfur acceptor protein + IscU with bound [2Fe-2S] cluster + 6 hydron in the cytosol. ISC [2Fe-2S] Synthesis, encoded by MCKCALFO_00056 and MCKCALFO_00057.
- IscS sulfur acceptor protein + L-cysteine zwitterion → IscS with bound sulfur + L-alanine in the cytosol. ISC Cysteine desulfuration, encoded by MCKCALFO_00056.
- IscS with bound sulfur + MoaD Protein with bound AMP + NADH(2-) → IscS sulfur acceptor protein + MoaD Protein with thiocarboxylate + adenosine 5'-monophosphate(2-) + NAD(1-) in the cytosol. MoaD sulfuration (nadh, assumed), encoded by MCKCALFO_02069 and MCKCALFO_00056.
- Cyclic pyranopterin monophosphate + 2 MoaD Protein with thiocarboxylate + copper(2+) → 2 MoaD Protein with carboxylate + Molybdopterin + 5 hydron in the cytosol. Molybdopterin synthase, encoded by MCKCALFO_02068 and MCKCALFO_02069.
- MoaD Protein with carboxylate + ATP(4-) + hydron → MoaD Protein with bound AMP + diphosphate(3-) in the cytosol. Molybdopterin synthase sulfurylase, encoded by MCKCALFO_02028.
- Molybdopterin + ATP(4-) + hydron → Adenylated molybdopterin + diphosphate(3-) in the cytosol. Molybdopterin adenylyltransferase, encoded by MCKCALFO_02832.
- Molybdenum cofactor + Adenylated molybdopterin → Bis-molybdenum cofactor + adenosine 5'-monophosphate(2-) + copper(2+) in the cytosol. Bis-molybdenum cofactor synthase, encoded by MCKCALFO_02027.
- Bis-molybdenum cofactor + GTP(4-) + hydron → Bis-molybdopterin mono-guanine dinucleotide + diphosphate(3-) in the cytosol. Bis-molybdopterin guanine dinucleotide synthase (single GDP), encoded by MCKCALFO_03482 or (MCKCALFO_03482 and MCKCALFO_03483).
- Bis-molybdopterin mono-guanine dinucleotide + GTP(4-) + hydron → Bis-molybdopterin guanine dinucleotide + diphosphate(3-) in the cytosol. Bis-molybdopterin guanine dinucleotide synthase, encoded by (MCKCALFO_03482 and MCKCALFO_03483) or MCKCALFO_03482.
- Adenylated molybdopterin + Tungsten binding cofactor → Tungsten bispterin cofactor + adenosine 5'-monophosphate(2-) + copper(2+) in the cytosol. Tungsten bispterin cofactor synthase, encoded by MCKCALFO_02027.
- Tungsten bispterin cofactor + GTP(4-) + hydron → Tungsten bispterin cofactor mono-guanine dinucleotide + diphosphate(3-) in the cytosol. Tungsten bispterin guanine dinucleotide synthase (single GDP), encoded by (MCKCALFO_03482 and MCKCALFO_03483) or MCKCALFO_03482.
- Tungsten bispterin cofactor mono-guanine dinucleotide + GTP(4-) + hydron → Tungsten bispterin cofactor guanine dinucleotide + diphosphate(3-) in the cytosol. Tungsten bispterin guanine dinucleotide synthase, encoded by (MCKCALFO_03482 and MCKCALFO_03483) or MCKCALFO_03482.
- Adenylated molybdopterin + 2 hydron + tungstate → Tungsten binding cofactor + adenosine 5'-monophosphate(2-) + copper(2+) + H2O in the cytosol. Tungsten pterin cofactor synthase, encoded by MCKCALFO_02027.
- Adenylated molybdopterin + 2 hydron + molybdate → Molybdenum cofactor + adenosine 5'-monophosphate(2-) + copper(2+) + H2O in the cytosol. Molybdenum cofactor synthase, encoded by MCKCALFO_02027.
- Molybdenum cofactor + GTP(4-) + hydron → Molybdopterin guanine dinucleotide + diphosphate(3-) in the cytosol. Molybdopterin guanine dinucleotide synthase, encoded by (MCKCALFO_03482 and MCKCALFO_03483) or MCKCALFO_03482.
- Molybdenum cofactor + CTP(4-) + hydron → Molybdopterin cytosine dinucleotide + diphosphate(3-) in the cytosol. Molybdopterin cytidine dinucleotide synthase, encoded by MCKCALFO_04595.
- (2E)-4-hydroxy-3-methylbut-2-enyl diphosphate(3-) + hydron + NADH(2-) → H2O + isopentenyl diphosphate(3-) + NAD(1-) in the cytosol. 1-hydroxy-2-methyl-2-(E)-butenyl 4-diphosphate reductase (ipdp) (EC 1.17.1.2), encoded by MCKCALFO_02813.
- isopentenyl diphosphate(3-) ⇌ prenyl diphosphate(3-) in the cytosol. isopentenyl-diphosphate D-isomerase (EC 5.3.3.2), encoded by MCKCALFO_04583. Rhea 23284.
- ATP(4-) + NAD(1-) → ADP(3-) + hydron + NADP(3-) in the cytosol. NAD kinase (EC 2.7.1.23), encoded by MCKCALFO_04839. Rhea 18629.
- FMN + hydron + NADPH(4-) → FMNH2(2-) + NADP(3-) in the cytosol. FMN reductase, encoded by MCKCALFO_03494 or MCKCALFO_01770 or (MCKCALFO_04728 and MCKCALFO_04729).
- dihydrofolate(2-) + hydron + NADPH(4-) ⇌ NADP(3-) + (6S)-5,6,7,8-tetrahydrofolate(2-) in the cytosol. dihydrofolate reductase (EC 1.5.1.3), encoded by MCKCALFO_01101 or MCKCALFO_02792. Rhea 15009.
- 2,5-diamino-6-(1-D-ribosylamino)pyrimidin-4(3H)-one 5'-phosphate(2-) + H2O + hydron → 5-amino-6-(5-phospho-D-ribosylamino)uracil(2-) + ammonium in the cytosol. diaminohydroxyphosphoribosylaminopryrimidine deaminase (25drapp) (EC 3.5.4.26), encoded by MCKCALFO_02420.
- L-aspartate(1-) + hydron → beta-alanine + CO2 in the cytosol. aspartate 1-decarboxylase (EC 4.1.1.11, 4.1.1.15), encoded by MCKCALFO_02703. Rhea 19497.
- beta-alanine + ATP(4-) + (R)-pantoate → adenosine 5'-monophosphate(2-) + hydron + (R)-pantothenate + diphosphate(3-) in the cytosol. pantothenate synthase (EC 6.3.2.1), encoded by MCKCALFO_02700. Rhea 10912.
- biotinate sulfoxide(1-) + hydron + NADPH(4-) → biotinate + H2O + NADP(3-) in the cytosol. Biotin sulfoxide reductase (EC 1.-.-.-), encoded by MCKCALFO_03807. Rhea 30535.
- biotinate sulfoxide(1-) + hydron + NADH(2-) → biotinate + H2O + NAD(1-) in the cytosol. Biotin sulfoxide reductase, encoded by MCKCALFO_03807. Rhea 30531.
- H2O + NAD(1-) → ADP-D-ribose(2-) + hydron + nicotinamide in the cytosol. NAD nucleosidase (EC 3.2.2.5, 3.2.2.6, 3.5.1.-), no gene assigned. Rhea 16301.
- D-erythrose 4-phosphate(2-) + H2O + NAD(1-) ⇌ 4-O-phosphonato-D-erythronate(3-) + 2 hydron + NADH(2-) in the cytosol. Erythrose 4-phosphate dehydrogenase (EC 1.2.1.72), encoded by MCKCALFO_04548 or MCKCALFO_00928 or MCKCALFO_01226. Rhea 12056.
- 4-O-phosphonato-D-erythronate(3-) + NAD(1-) ⇌ hydron + NADH(2-) + (R)-3-hydroxy-2-oxo-4-(phosphonatoooxy)butanoate in the cytosol. Erythronate 4-phosphate (4per) dehydrogenase (EC 1.1.1.290), encoded by MCKCALFO_00240. Rhea 18829.
- 2-dehydropantoate + hydron + NADPH(4-) → NADP(3-) + (R)-pantoate in the cytosol. 2-dehydropantoate 2-reductase (EC 1.1.1.169), encoded by MCKCALFO_02409 or MCKCALFO_03582. Rhea 16233.
- hydron + NADH(2-) + riboflavin → NAD(1-) + 1,5-dihydroriboflavin in the cytosol. flavin reductase (NAD) (EC 1.5.1.36, 1.5.1.41), encoded by MCKCALFO_03494. Rhea 31455.
- 1-deoxy-D-xylulose 5-phosphate(2-) + NAD(1-) + 4-(phosphonatooxy)-L-threonine(2-) → CO2 + 2 H2O + hydron + NADH(2-) + pyridoxine 5'-phosphate(2-) + phosphate in the cytosol. Pyridoxine 5'-phosphate synthase, encoded by MCKCALFO_00028 and MCKCALFO_02786.
- FMN + hydron + NADH(2-) → FMNH2(2-) + NAD(1-) in the cytosol. FMN reductase, encoded by MCKCALFO_01770 or MCKCALFO_03494.

Subsystem: Cofactor and Prosthetic Group Biosynthesis